1400053.0 (lanl/friendlyNets): ubiquinol-8 biosynthesis (eukaryotic)
Organism: Bacteroidales bacterium CF
3 reactions.
The model file names no subsystems; reactions are grouped by the subsystem or pathway that their identifiers have in BiGG, VMH, KEGG or MetaCyc, so a group may be only a fragment of its pathway.

1. RXN-9277, EC 1.14.13.-
   NADPH + O2 + H+ + 3-Octaprenyl-4-hydroxybenzoate → 3,4-dihydroxy-5-all-trans-octaprenylbenzoate + H2O + NADP  (cytosol)

2. 3-octaprenyl-4,5-dihydroxybenzoate methyltransferase, EC 2.1.1.114
   S-Adenosyl-L-methionine + 3,4-dihydroxy-5-all-trans-octaprenylbenzoate → S-Adenosyl-homocysteine + H+ + 3-(3,7,11,15,19,23-octamethyltetracosa-2,6,10,14,18,22-hexaenyl) -4-hydroxy-5-methoxy-benzoic acid  (cytosol)

3. RXN-9283, EC 4.1.1.-
   3-(3,7,11,15,19,23-octamethyltetracosa-2,6,10,14,18,22-hexaenyl) -4-hydroxy-5-methoxy-benzoic acid + H+ → CO2 + 2-Octaprenyl-6-methoxyphenol  (cytosol)